Path2Models BMID000000141249: Limonene and pinene degradation
Organism: Riemerella anatipestifer (strain ATCC 11845 / DSM 15868 / JCM 9532 / NCTC 11014)
1 reaction and 1 gene.
The model assigns no subsystems; reactions are grouped by the KEGG pathway of their KEGG reaction, so a group may be only a fragment of its pathway. Arrows are two-way because the pipeline did not curate directions.

reaction | equation | compartment | EC | gene rule | PMID
MNXR4546_i: Aldehyde:NAD+ oxidoreductase | H2O + perillyl aldehyde + NAD(+) <=> 2 H(+) + NADH(2-) + perillate | intracellular | 1.2.1.3 | RIEAN_RS05225 | -